2-methylcitrate cycle I in Pseudomonas putida KT2440
Subsystem of RA9 (SystemsBioinformatics/pub-data), a genome-scale metabolic model of Pseudomonas putida KT2440. It holds 5 reactions and 8 genes.

reaction | equation | compartment | EC | gene rule | PMID
PROPIONATE--COA-LIGASE-RXN: propanoate:CoA ligase (AMP-forming);propionate-CoA ligase;propionyl-CoA synthetase | ATP + coenzyme A + propanoate → AMP + diphosphate + propanoyl-CoA | system | 6.2.1.17 | PP_2213 or PP_2351 or PP_4487 or PP_4702 | -
2-METHYLCITRATE-SYNTHASE-RXN: 2-methylcitrate synthase | oxaloacetate + propanoyl-CoA + H2O ⇌ coenzyme A + (2S,3S)-2-methylcitrate + H+ | system | 2.3.3.5 | PP_2335 | -
2-METHYLCITRATE-DEHYDRATASE-RXN: 2-methylcitrate dehydratase | (2S,3S)-2-methylcitrate ⇌ cis-2-methylaconitate + H2O | system | 4.2.1.79 | PP_2338 | -
4.2.1.99-RXN: (2R,3S)-2-methylisocitrate hydro-lyase;2-methylaconitate hydratase;a2-methylaconitate hydratase | (2R,3S)-2-methylisocitrate ⇌ cis-2-methylaconitate + H2O | system | 4.2.1.99 | PP_2339 | -
METHYLISOCITRATE-LYASE-RXN: 2-methylisocitrate lyase;2-methylcitrate lyase | (2R,3S)-2-methylisocitrate ⇌ pyruvate + succinate | system | 4.1.3.30 | PP_2334 | -